Membrane Lipid Metabolism in Escherichia coli str. K-12 substr. MG1655
Subsystem of m9-EX_pyr_e5.0-EX_ura_e6.67Context_Model (extrevaro/e-merlin), a genome-scale metabolic model of Escherichia coli str. K-12 substr. MG1655. It holds 37 reactions and 12 genes.
The model file names no subsystems; reactions are grouped by the subsystem or pathway that their identifiers have in BiGG, VMH, KEGG or MetaCyc, so a group may be only a fragment of its pathway.

1. Acetyl-CoA acyltransferase (hexadecanoyl-CoA), (r) (ACACT8r)
   3-Oxooctadecanoyl-CoA + Coenzyme A <-> Acetyl-CoA + Palmitoyl-CoA (n-C16:0CoA)  (cytosol)
   Genes: fadI [b2342] or fadA [b3845]

2. Acetyl-CoA C-acetyltransferase (ACACT1r), EC 2.3.1.9
   2 Acetyl-CoA <-> Acetoacetyl-CoA + Coenzyme A  (cytosol)
   Genes: atoB [b2224] or fadI [b2342] or fadA [b3845]

3. 3-hydroxyacyl-CoA dehydrogenase (acetoacetyl-CoA) (HACD1), EC 1.1.1.35
   Acetoacetyl-CoA + H+ + Nicotinamide adenine dinucleotide - reduced <-> (S)-3-Hydroxybutanoyl-CoA + Nicotinamide adenine dinucleotide  (cytosol)
   Genes: fadJ [b2341] or fadB [b3846]

4. 3-hydroxyacyl-CoA dehydratase (3-hydroxybutanoyl-CoA) (ECOAH1), EC 4.2.1.150, 4.2.1.17, 4.2.1.55
   (S)-3-Hydroxybutanoyl-CoA <-> Crotonoyl-CoA + H2O  (cytosol)
   Genes: fadJ [b2341] or fadB [b3846]

5. Acyl-CoA dehydrogenase (butanoyl-CoA) (ACOAD1f), EC 1.3.3.6, 1.3.8.1, 1.3.8.7
   Butanoyl-CoA + Flavin adenine dinucleotide oxidized <-> Crotonoyl-CoA + Flavin adenine dinucleotide reduced  (cytosol)
   Genes: fadE [b0221]

6. Acetyl-CoA C-acyltransferase (butanoyl-CoA) (r) (ACACT2r), EC 2.3.1.16, 2.3.1.9
   Acetyl-CoA + Butanoyl-CoA <-> 3-Oxohexanoyl-CoA + Coenzyme A  (cytosol)
   Genes: fadI [b2342] or fadA [b3845]

7. 3-hydroxyacyl-CoA dehydrogenase (3-oxohexanoyl-CoA) (HACD2), EC 1.1.1.211, 1.1.1.35
   3-Oxohexanoyl-CoA + H+ + Nicotinamide adenine dinucleotide - reduced <-> (S)-3-Hydroxyhexanoyl-CoA + Nicotinamide adenine dinucleotide  (cytosol)
   Genes: fadJ [b2341] or fadB [b3846]

8. 3-hydroxyacyl-CoA dehydratase (3-hydroxyhexanoyl-CoA) (ECOAH2), EC 4.2.1.17, 4.2.1.74
   (S)-3-Hydroxyhexanoyl-CoA <-> H2O + Trans-Hex-2-enoyl-CoA  (cytosol)
   Genes: fadJ [b2341] or fadB [b3846]

9. Acyl-CoA dehydrogenase (hexanoyl-CoA) (ACOAD2f), EC 1.3.99.3
   Flavin adenine dinucleotide oxidized + Hexanoyl-CoA (n-C6:0CoA) <-> Flavin adenine dinucleotide reduced + Trans-Hex-2-enoyl-CoA  (cytosol)
   Genes: fadE [b0221]

10. Acetyl-CoA C-acyltransferase (hexanoyl-CoA) (r) (ACACT3r), EC 2.3.1.9
   Acetyl-CoA + Hexanoyl-CoA (n-C6:0CoA) <-> 3-Oxooctanoyl-CoA + Coenzyme A  (cytosol)
   Genes: fadI [b2342] or fadA [b3845]

11. 3-hydroxyacyl-CoA dehydrogenase (3-oxooctanoyl-CoA) (HACD3), EC 1.1.1.211, 1.1.1.35
   3-Oxooctanoyl-CoA + H+ + Nicotinamide adenine dinucleotide - reduced <-> (S)-3-Hydroxyoctanoyl-CoA + Nicotinamide adenine dinucleotide  (cytosol)
   Genes: fadJ [b2341] or fadB [b3846]

12. 3-hydroxyacyl-CoA dehydratase (3-hydroxyoctanoyl-CoA) (ECOAH3), EC 4.2.1.17, 4.2.1.74
   (S)-3-Hydroxyoctanoyl-CoA <-> H2O + Trans-Oct-2-enoyl-CoA  (cytosol)
   Genes: fadJ [b2341] or fadB [b3846]

13. Acyl-CoA dehydrogenase (octanoyl-CoA) (ACOAD3f), EC 1.3.3.6, 1.3.8.7, 1.3.8.8
   Flavin adenine dinucleotide oxidized + Octanoyl-CoA (n-C8:0CoA) <-> Flavin adenine dinucleotide reduced + Trans-Oct-2-enoyl-CoA  (cytosol)
   Genes: fadE [b0221]

14. Acetyl-CoA C-acyltransferase (octanoyl-CoA) (r) (ACACT4r), EC 2.3.1.16, 2.3.1.9
   Acetyl-CoA + Octanoyl-CoA (n-C8:0CoA) <-> 3-Oxodecanoyl-CoA + Coenzyme A  (cytosol)
   Genes: fadI [b2342] or fadA [b3845]

15. 3-hydroxyacyl-CoA dehydrogenase (3-oxodecanoyl-CoA) (HACD4), EC 1.1.1.211, 1.1.1.35
   3-Oxodecanoyl-CoA + H+ + Nicotinamide adenine dinucleotide - reduced <-> (S)-3-Hydroxydecanoyl-CoA + Nicotinamide adenine dinucleotide  (cytosol)
   Genes: fadJ [b2341] or fadB [b3846]

16. 3-hydroxyacyl-CoA dehydratase (3-hydroxydecanoyl-CoA) (ECOAH4), EC 4.2.1.17, 4.2.1.74
   (S)-3-Hydroxydecanoyl-CoA <-> Trans-Dec-2-enoyl-CoA + H2O  (cytosol)
   Genes: fadJ [b2341] or fadB [b3846]

17. Acyl-CoA dehydrogenase (decanoyl-CoA) (ACOAD4f), EC 1.3.99.3
   Decanoyl-CoA (n-C10:0CoA) + Flavin adenine dinucleotide oxidized <-> Trans-Dec-2-enoyl-CoA + Flavin adenine dinucleotide reduced  (cytosol)
   Genes: fadE [b0221]

18. Acetyl-CoA C-acyltransferase (decanoyl-CoA) (r) (ACACT5r), EC 2.3.1.9
   Acetyl-CoA + Decanoyl-CoA (n-C10:0CoA) <-> 3-Oxododecanoyl-CoA + Coenzyme A  (cytosol)
   Genes: fadI [b2342] or fadA [b3845]

19. 3-hydroxyacyl-CoA dehydrogenase (3-oxododecanoyl-CoA) (HACD5), EC 1.1.1.211, 1.1.1.35
   3-Oxododecanoyl-CoA + H+ + Nicotinamide adenine dinucleotide - reduced <-> (S)-3-Hydroxydodecanoyl-CoA + Nicotinamide adenine dinucleotide  (cytosol)
   Genes: fadJ [b2341] or fadB [b3846]

20. 3-hydroxyacyl-CoA dehydratase (3-hydroxydodecanoyl-CoA) (ECOAH5), EC 4.2.1.17, 4.2.1.74
   (S)-3-Hydroxydodecanoyl-CoA <-> Trans-Dodec-2-enoyl-CoA + H2O  (cytosol)
   Genes: fadJ [b2341] or fadB [b3846]

21. Acyl-CoA dehydrogenase (dodecanoyl-CoA) (ACOAD5f), EC 1.3.3.6, 1.3.8.7, 1.3.8.8
   Dodecanoyl-CoA (n-C12:0CoA) + Flavin adenine dinucleotide oxidized <-> Trans-Dodec-2-enoyl-CoA + Flavin adenine dinucleotide reduced  (cytosol)
   Genes: fadE [b0221]

22. Acetyl-CoA C-acyltransferase (dodecanoyl-CoA) (r) (ACACT6r), EC 2.3.1.16, 2.3.1.9
   Acetyl-CoA + Dodecanoyl-CoA (n-C12:0CoA) <-> 3-Oxotetradecanoyl-CoA + Coenzyme A  (cytosol)
   Genes: fadI [b2342] or fadA [b3845]

23. 3-hydroxyacyl-CoA dehydrogenase (3-oxotetradecanoyl-CoA) (HACD6), EC 1.1.1.211, 1.1.1.35
   3-Oxotetradecanoyl-CoA + H+ + Nicotinamide adenine dinucleotide - reduced <-> (S)-3-Hydroxytetradecanoyl-CoA + Nicotinamide adenine dinucleotide  (cytosol)
   Genes: fadJ [b2341] or fadB [b3846]

24. 3-hydroxyacyl-CoA dehydratase (3-hydroxytetradecanoyl-CoA) (ECOAH6), EC 4.2.1.17, 4.2.1.74
   (S)-3-Hydroxytetradecanoyl-CoA <-> H2O + Trans-Tetradec-2-enoyl-CoA  (cytosol)
   Genes: fadJ [b2341] or fadB [b3846]

25. Acyl-CoA dehydrogenase (tetradecanoyl-CoA) (ACOAD6f), EC 1.3.3.6, 1.3.8.7, 1.3.8.8
   Flavin adenine dinucleotide oxidized + Tetradecanoyl-CoA (n-C14:0CoA) <-> Flavin adenine dinucleotide reduced + Trans-Tetradec-2-enoyl-CoA  (cytosol)
   Genes: fadE [b0221]

26. 3-cis-2-trans-enoyl-CoA isomerase (CTECOAI6), EC 5.3.3.8
   Tetradecenoyl-CoA (n-C14:1CoA) <-> Trans-Tetradec-2-enoyl-CoA  (cytosol)
   Genes: fadB [b3846]

27. Acetyl-CoA C-acyltransferase (tetradecanoyl-CoA) (r) (ACACT7r), EC 2.3.1.155, 2.3.1.16, 2.3.1.9
   Acetyl-CoA + Tetradecanoyl-CoA (n-C14:0CoA) <-> 3-Oxohexadecanoyl-CoA + Coenzyme A  (cytosol)
   Genes: fadI [b2342] or fadA [b3845]

28. 3-hydroxyacyl-CoA dehydrogenase (3-oxohexadecanoyl-CoA) (HACD7), EC 1.1.1.211, 1.1.1.35
   3-Oxohexadecanoyl-CoA + H+ + Nicotinamide adenine dinucleotide - reduced <-> (S)-3-Hydroxyhexadecanoyl-CoA + Nicotinamide adenine dinucleotide  (cytosol)
   Genes: fadJ [b2341] or fadB [b3846]

29. 3-hydroxyacyl-CoA dehydratase (3-hydroxyhexadecanoyl-CoA) (ECOAH7), EC 4.2.1.17, 4.2.1.74
   (S)-3-Hydroxyhexadecanoyl-CoA <-> H2O + Trans-Hexadec-2-enoyl-CoA  (cytosol)
   Genes: fadJ [b2341] or fadB [b3846]

30. Acyl-CoA dehydrogenase (hexadecanoyl-CoA) (ACOAD7f), EC 1.3.3.6, 1.3.8.7, 1.3.8.8
   Flavin adenine dinucleotide oxidized + Palmitoyl-CoA (n-C16:0CoA) <-> Flavin adenine dinucleotide reduced + Trans-Hexadec-2-enoyl-CoA  (cytosol)
   Genes: fadE [b0221]

31. 3-cis-2-trans-enoyl-CoA isomerase (CTECOAI7), EC 5.3.3.8
   Hexadecenoyl-CoA (n-C16:1CoA) <-> Trans-Hexadec-2-enoyl-CoA  (cytosol)
   Genes: fadB [b3846]

32. Acetyl-CoA carboxylase (ACCOAC), EC 6.4.1.2
   Acetyl-CoA + ATP C10H12N5O13P3 + Bicarbonate -> ADP C10H12N5O10P2 + H+ + Malonyl CoA C24H33N7O19P3S + Phosphate  (cytosol)
   Genes: accA [b0185] and accD [b2316] and accB [b3255] and accC [b3256]

33. Malonyl-CoA-ACP transacylase (MCOATA), EC 2.3.1.-, 2.3.1.0, 2.3.1.39
   Acyl carrier protein + Malonyl CoA C24H33N7O19P3S <-> Coenzyme A + Malonyl-[acyl-carrier protein]  (cytosol)
   Genes: fabD [b1092] and acpP [b1094]

34. Acyl-CoA dehydrogenase (octadecanoyl-CoA) (ACOAD8f)
   Flavin adenine dinucleotide oxidized + Stearoyl-CoA (n-C18:0CoA) <-> Flavin adenine dinucleotide reduced + Trans-Octadec-2-enoyl-CoA  (cytosol)
   Genes: fadE [b0221]

35. 3-cis-2-trans-enoyl-CoA isomerase (CTECOAI8), EC 5.3.3.8
   Octadecenoyl-CoA (n-C18:1CoA) <-> Trans-Octadec-2-enoyl-CoA  (cytosol)
   Genes: fadB [b3846]

36. 3-hydroxyacyl-CoA dehydratase (3-hydroxyoctadecanoyl-CoA) (ECOAH8), EC 4.2.1.134, 4.2.1.17
   (S)-3-Hydroxyoctadecanoyl-CoA <-> H2O + Trans-Octadec-2-enoyl-CoA  (cytosol)
   Genes: fadJ [b2341] or fadB [b3846]

37. 3-hydroxyacyl-CoA dehydrogenase (3-oxooctadecanoyl-CoA), peroxisomal (HACD8), EC 1.1.1.35
   3-Oxooctadecanoyl-CoA + H+ + Nicotinamide adenine dinucleotide - reduced <-> (S)-3-Hydroxyoctadecanoyl-CoA + Nicotinamide adenine dinucleotide  (cytosol)
   Genes: fadJ [b2341] or fadB [b3846]

Genes: atoB, fadI, fadA, accA, accD, accB, accC, fadE, fadB, fadJ, fabD, acpP